One subsystem of 1496.2546.PATRIC.KEGGprot.bhi (csbl/cdifficile_diet_interactions), a genome-scale metabolic model of an organism or community that the file does not name: 5 reactions and 14 genes.
The model file names no subsystems; reactions are grouped by the subsystem or pathway that their identifiers have in BiGG, VMH, KEGG or MetaCyc, so a group may be only a fragment of its pathway.
Gene identifiers with a prefix, such as sga:GALLO_2114, appear to be sequence matches in KEGG and can belong to other species.

1. rxn07486, EC 2.7.1.69
   L-Ascorbate + Protein N-pros-phosphohistidine <-> L-Ascorbate 6-phosphate + Protein histidine  (cytosol)
   Genes: sga:GALLO_2114 or stb:SGPB_1907 or cdf:CD630_25550 or cdc:CD196_2392 or cdf:CD630_36300 or cdf:CD630_36290 or pih:UB51_09680 or dpm:FNV33_02195 or crn:CAR_c15250 or bcir:C2I06_15950

2. D-Glucuronolactone:NAD+ oxidoreductase, EC 1.2.1.3
   Glucurone + 2 H2O + NAD <-> D-Glucarate + NADH + 3 H+  (cytosol)
   Genes: cdc:CD196_2070

3. L-Galactose:Nad+ 1-Oxidoreductase, EC 1.1.1.122, 1.1.1.316
   L-Galactose + NAD <-> L-Galactono-1,4-lactone + NADH + H+  (cytosol)
   Genes: rxy:Rxyl_3006 or pbk:Back11_08380

4. 5-Dehydro-4-deoxy-D-glucarate tartronate-semialdehyde-lyase, EC 4.1.2.20
   5-Dehydro-4-deoxy-D-glucarate <-> Pyruvate + Tartronate semialdehyde  (cytosol)
   Genes: cdc:CD196_1881

5. rxn02346, EC 4.1.2.20
   Pyruvate + Tartronate semialdehyde <-> 2-Dehydro-3-deoxy-D-glucarate  (cytosol)
   Genes: cdc:CD196_1881

Genes: sga:GALLO_2114, stb:SGPB_1907, cdf:CD630_25550, cdc:CD196_2392, cdf:CD630_36300, cdf:CD630_36290, pih:UB51_09680, dpm:FNV33_02195, crn:CAR_c15250, bcir:C2I06_15950, cdc:CD196_2070, rxy:Rxyl_3006, pbk:Back11_08380, cdc:CD196_1881

Subsystem: Ascorbate and aldarate metabolism